AGORA2 Helicobacter pylori NQ4076: Vitamin B12 metabolism
Organism: Helicobacter pylori NQ4076
12 reactions and 2 genes.
Reactions are grouped by the subsystem they have in other AGORA2 strains.

- ATP + Cobinamide + H+ <-> Adenosyl cobinamide + triphosphate(5-) in the cytoplasm. Cobinamide adenyltransferase (EC 2.5.1.17), no gene assigned.
- Adenosyl cobinamide + ATP -> Adenosyl cobinamide phosphate + ADP + H+ in the cytoplasm. Adenosyl cobinamide kinase (EC 2.7.1.156), no gene assigned.
- Adenosyl cobinamide phosphate + GTP + H+ -> Adenosine-GDP-cobinamide + Diphosphate in the cytoplasm. Adenosyl cobinamide phosphate guanyltransferase (EC 2.7.1.156), no gene assigned.
- Adenosine-GDP-cobinamide + N1-(alpha-D-ribosyl)-5,6-dimethylbenzimidazole -> Adenosylcobalamin + GMP + H+ in the cytoplasm. Adenosylcobalamin 5-phosphate synthase (EC 3.1.3.73), no gene assigned.
- cobalt-precorrin 8 <-> Cobyrinate in the cytoplasm. precorrin-8X methylmutase (EC 5.4.1.2), encoded by DV70_RS07980.
- 2 S-Adenosyl-L-methionine + Coproporphyrinogen III -> 2 CO2 + 2 5-Deoxyadenosine + 2 L-methionine + Protoporphyrinogen IX in the cytoplasm. Oxygen Independent coproporphyrinogen-III oxidase (EC 1.3.99.22), encoded by DV70_RS05785.
- 3 Fumarate + Protoporphyrinogen IX -> Protoporphyrin + 3 Succinate in the cytoplasm. protoporphyrinogen oxidase (anaerobic) (EC 1.3.3.4), no gene assigned.
- H+ + Precorrin 8 -> Hydrogenobyrinate in the cytoplasm. precorrin-8X methylmutase (EC 5.4.1.2), encoded by DV70_RS07980.
- N1-(5-Phospho-alpha-D-ribosyl)-5,6-dimethylbenzimidazole + H2O -> phosphate + N1-(alpha-D-ribosyl)-5,6-dimethylbenzimidazole in the cytoplasm. alpha-ribazole 5-phosphate phosphatase (EC 3.1.3.-), no gene assigned.
- 2 S-Adenosyl-L-methionine + Uroporphyrinogen III -> 2 S-Adenosyl-L-homocysteine + dihydrosirohydrochlorin + H+ in the cytoplasm. uroporphyrinogen methyltransferase (EC 2.1.1.107), no gene assigned.
- dihydrosirohydrochlorin + NAD+ -> H+ + NADH + sirohydrochlorin in the cytoplasm. sirohydrochlorin dehydrogenase (NAD) (EC 1.3.1.76, 2.1.1.107), no gene assigned.
- Fe2+ + sirohydrochlorin -> 3 H+ + Siroheme in the cytoplasm. sirohydrochlorin ferrochelatase (EC 2.1.1.107, 1.3.1.76, 4.99.1.4), no gene assigned.

Genes: DV70_RS07980, DV70_RS05785